Fatty acid biosynthesis in Ligilactobacillus murinus
Subsystem of Lactobacillus murinus strain KM-1 (Tjmoutinho/Lactobacillus), a genome-scale metabolic model of Ligilactobacillus murinus. It holds 17 reactions and 3 genes.
The model file names no subsystems; reactions are grouped by the subsystem or pathway that their identifiers have in BiGG, VMH, KEGG or MetaCyc, so a group may be only a fragment of its pathway.

1. Dodecanoyl-[acyl-carrier protein]:malonyl-CoA C-acyltransferase(decarboxylating, oxoacyl- and enoyl-reducing), EC 1.3.1.9, 2.3.1.86
   NADH + 2 H+ + (2E)-Dodecenoyl-[acp] => NAD + Dodecanoyl-ACP  (cytosol)
   Genes: 1622_._16_._peg_._2450

2. dodecanoyl-[acyl-carrier-protein]:malonyl-[acyl-carrier-protein] C-acyltransferase (decarboxylating), EC 2.3.1.179, 2.3.1.180, 2.3.1.41
   Dodecanoyl-ACP + Malonyl-acyl-carrierprotein- => CO2 + 3-oxotetradecanoyl-acp + ACP  (cytosol)
   Genes: 1622_._16_._peg_._2343 and 1622_._16_._peg_._2456

3. Acyl-[acyl-carrier-protein]:malonyl-[acyl-carrier-protein] C-acyltransferase (decarboxylating), EC 2.3.1.179, 2.3.1.180, 2.3.1.41
   Malonyl-acyl-carrierprotein- + Acetyl-ACP <=> CO2 + Acetoacetyl-ACP + ACP  (cytosol)
   Genes: 1622_._16_._peg_._2343 and 1622_._16_._peg_._2456

4. acetyl-CoA:[acyl-carrier-protein] S-acetyltransferase, EC 2.3.1.179, 2.3.1.180, 2.3.1.38
   Acetyl-CoA + ACP <=> CoA + Acetyl-ACP  (cytosol)
   Genes: 1622_._16_._peg_._2343 and 1622_._16_._peg_._2456

5. fatty-acyl-ACP hydrolase, EC 3.1.2.14
   ocdca + ACP => H2O + Octadecanoyl-ACP  (cytosol)

6. Decanoyl-[acyl-carrier protein]:malonyl-CoA C-acyltransferase(decarboxylating, oxoacyl- and enoyl-reducing), EC 1.3.1.9, 2.3.1.86
   NADH + 2 H+ + (2E)-Decenoyl-[acp] => NAD + Decanoyl-ACP  (cytosol)
   Genes: 1622_._16_._peg_._2450

7. Decanoyl-[acyl-carrier protein]:malonyl-[acyl-carrier-protein] C-acyltransferase (decarboxylating), EC 2.3.1.179, 2.3.1.180, 2.3.1.41
   Decanoyl-ACP + Malonyl-acyl-carrierprotein- => CO2 + 3-oxododecanoyl-acp + ACP  (cytosol)
   Genes: 1622_._16_._peg_._2343 and 1622_._16_._peg_._2456

8. Butyryl-[acyl-carrier protein]:malonyl-CoA C-acyltransferase(decarboxylating, oxoacyl- and enoyl-reducing), EC 1.3.1.9, 2.3.1.86
   NADH + 2 H+ + But-2-enoyl-[acyl-carrier protein] => NAD + Butyryl-ACP  (cytosol)
   Genes: 1622_._16_._peg_._2450

9. butyryl-[acyl-carrier protein]:malonyl-[acyl-carrier-protein] C-acyltransferase (decarboxylating), EC 2.3.1.179, 2.3.1.180, 2.3.1.41
   Butyryl-ACP + Malonyl-acyl-carrierprotein- => CO2 + 3-Oxohexanoyl-[acp] + ACP  (cytosol)
   Genes: 1622_._16_._peg_._2343 and 1622_._16_._peg_._2456

10. rxn07579, EC 1.3.1.-, 1.3.1.9
   NADH + H+ + (2E)-Octadecenoyl-[acp] <=> NAD + Stearoyl-[acyl-carrier protein]  (cytosol)
   Genes: 1622_._16_._peg_._2450

11. Octanoyl-[acyl-carrier protein]:malonyl-CoA C-acyltransferase(decarboxylating, oxoacyl- and enoyl-reducing), EC 1.3.1.9, 2.3.1.86
   NADH + H+ + (2E)-Octenoyl-[acp] => NAD + Octanoyl-ACP  (cytosol)
   Genes: 1622_._16_._peg_._2450

12. Octanoyl-[acyl-carrier protein]:malonyl-[acyl-carrier-protein] C-acyltransferase (decarboxylating), EC 2.3.1.179, 2.3.1.180, 2.3.1.41
   Octanoyl-ACP + Malonyl-acyl-carrierprotein- => CO2 + 3-oxodecanoyl-acp + ACP  (cytosol)
   Genes: 1622_._16_._peg_._2343 and 1622_._16_._peg_._2456

13. Hexadecanoyl-[acyl-carrier protein]:malonyl-CoA C-acyltransferase(decarboxylating, oxoacyl- and enoyl-reducing), EC 1.3.1.9, 2.3.1.86
   NADH + H+ + (2E)-Hexadecenoyl-[acp] => NAD + hexadecanoyl-acp  (cytosol)
   Genes: 1622_._16_._peg_._2450

14. Tetradecanoyl-[acyl-carrier protein]:malonyl-CoA C-acyltransferase(decarboxylating, oxoacyl- and enoyl-reducing), EC 1.3.1.9, 2.3.1.86
   NADH + 2 H+ + (2E)-Tetradecenoyl-[acp] => NAD + Myristoyl-ACP  (cytosol)
   Genes: 1622_._16_._peg_._2450

15. Tetradecanoyl-[acyl-carrier protein]:malonyl-[acyl-carrier-protein] C-acyltransferase (decarboxylating), EC 2.3.1.179, 2.3.1.180, 2.3.1.41
   Myristoyl-ACP + Malonyl-acyl-carrierprotein- => CO2 + 3-oxohexadecanoyl-acp + ACP  (cytosol)
   Genes: 1622_._16_._peg_._2343 and 1622_._16_._peg_._2456

16. Hexanoyl-[acyl-carrier protein]:malonyl-CoA C-acyltransferase(decarboxylating, oxoacyl- and enoyl-reducing), EC 1.3.1.9, 2.3.1.86
   NADH + H+ + (2E)-Hexenoyl-[acp] => NAD + Hexanoyl-ACP  (cytosol)
   Genes: 1622_._16_._peg_._2450

17. hexanoyl-[acyl-carrier protein]:malonyl-[acyl-carrier-protein] C-acyltransferase (decarboxylating), EC 2.3.1.179, 2.3.1.180, 2.3.1.41
   H+ + Hexanoyl-ACP + Malonyl-acyl-carrierprotein- => CO2 + 3-oxooctanoyl-acp + ACP  (cytosol)
   Genes: 1622_._16_._peg_._2343 and 1622_._16_._peg_._2456